E. coli iJR904 (bioasp/meneco-pp): Histidine metabolism
Organism: an organism or community that the file does not name
9 reactions.
The model file names no subsystems; reactions are grouped by the subsystem or pathway that their identifiers have in BiGG, VMH, KEGG or MetaCyc, so a group may be only a fragment of its pathway.

reaction | equation | compartment | EC | gene rule | PMID
PRMICI: 1-(5-phosphoribosyl)-5-[(5-phosphoribosylamino)methylideneamino)imidazole-4-carboxamide isomerase | 1-(5-Phosphoribosyl)-5-[(5-phosphoribosylamino)methylideneamino]imidazole-4-carboxamide ⇌ 5-[(5-phospho-1-deoxyribulos-1-ylamino)methylideneamino]-1-(5-phosphoribosyl)imidazole-4-carboxamide | cytosol | 5.3.1.16 | - | -
IG3PS: Imidazole-glycerol-3-phosphate synthase | gln-L + 5-[(5-phospho-1-deoxyribulos-1-ylamino)methylideneamino]-1-(5-phosphoribosyl)imidazole-4-carboxamide → H+ + glu-L + D-erythro-1-(Imidazol-4-yl)glycerol 3-phosphate + 5-Amino-1-(5-Phospho-D-ribosyl)imidazole-4-carboxamide | cytosol | 2.4.2.-, 4.1.3.-, 4.3.2. | - | -
IGPDH: Imidazoleglycerol-phosphate dehydratase | D-erythro-1-(Imidazol-4-yl)glycerol 3-phosphate → 3-(Imidazol-4-yl)-2-oxopropyl phosphate + H2O | cytosol | 4.2.1.19 | - | -
HSTPT: Histidinol-phosphate transaminase | glu-L + 3-(Imidazol-4-yl)-2-oxopropyl phosphate → 2-Oxoglutarate + L-Histidinol phosphate | cytosol | 2.6.1.9 | - | -
HISTP: Histidinol-phosphatase | H2O + L-Histidinol phosphate → Phosphate + L-Histidinol | cytosol | 3.1.3.15 | - | -
HISTD: Histidinol dehydrogenase | H2O + L-Histidinol + 2 NAD+ → 3 H+ + his-L + 2 NADH | cytosol | 1.1.1.23 | - | -
PRPPS: Phosphoribosylpyrophosphate synthetase | ATP C10H12N5O13P3 + Alpha-D-Ribose 5-phosphate ⇌ H+ + AMP C10H12N5O7P + 5-Phospho-alpha-D-ribose 1-diphosphate | cytosol | 2.7.6.1 | - | -
ATPPRT: ATP phosphoribosyltransferase | ATP C10H12N5O13P3 + 5-Phospho-alpha-D-ribose 1-diphosphate → 1-(5-Phosphoribosyl)-ATP + Diphosphate | cytosol | 2.4.2.17 | - | -
PRATPP: Phosphoribosyl-ATP pyrophosphatase | H2O + 1-(5-Phosphoribosyl)-ATP → 1-(5-Phosphoribosyl)-AMP + H+ + Diphosphate | cytosol | 3.6.1.31 | - | -